KBase model GCF_000299335.2: Pantothenate and CoA biosynthesis
Organism: Isoalcanivorax pacificus W11-5
12 reactions and 12 genes.
The model file names no subsystems; reactions are grouped by the subsystem or pathway that their identifiers have in BiGG, VMH, KEGG or MetaCyc, so a group may be only a fragment of its pathway.

1. ATP:pantothenate 4'-phosphotransferase, EC 2.7.1.33
   ATP + PAN <-> ADP + H+ + 4-phosphopantothenate  (cytosol)
   Genes: S7S_RS02765

2. (R)-4'-Phosphopantothenate:L-cysteine ligase, EC 6.3.2.5
   CTP + L-Cysteine + 4-phosphopantothenate -> PPi + CMP + 2 H+ + (R)-4'-Phosphopantothenoyl-L-cysteine  (cytosol)
   Genes: S7S_RS00410

3. N-[(R)-4'-Phosphopantothenoyl]-L-cysteine carboxy-lyase, EC 4.1.1.36
   H+ + (R)-4'-Phosphopantothenoyl-L-cysteine -> CO2 + Phosphopantetheine  (cytosol)
   Genes: S7S_RS00410

4. ATP:pantetheine-4'-phosphate adenylyltransferase, EC 2.7.7.3
   ATP + Phosphopantetheine <-> PPi + Dephospho-CoA  (cytosol)
   Genes: S7S_RS00540

5. ATP:dephospho-CoA 3'-phosphotransferase, EC 2.7.1.24
   ATP + Dephospho-CoA -> ADP + CoA + H+  (cytosol)
   Genes: S7S_RS04895

6. (R)-4'-Phosphopantothenate:L-cysteine ligase, EC 6.3.2.5, 6.3.2.51
   ATP + L-Cysteine + 4-phosphopantothenate -> PPi + AMP + 2 H+ + (R)-4'-Phosphopantothenoyl-L-cysteine  (cytosol)
   Genes: S7S_RS00410

7. (R)-Pantoate:NADP+ 2-oxidoreductase, EC 1.1.1.169
   NADP + Pantoate <-> NADPH + H+ + 2-Dehydropantoate  (cytosol)
   Genes: S7S_RS03455 or (S7S_RS05025 and S7S_RS06900)

8. 5,10-Methylenetetrahydrofolate:3-methyl-2-oxobutanoate hydroxymethyltransferase, EC 2.1.2.11
   H2O + 3-Methyl-2-oxobutanoate + 5-10-Methylenetetrahydrofolate <-> Tetrahydrofolate + 2-Dehydropantoate  (cytosol)
   Genes: S7S_RS17210 and S7S_RS16030

9. 2,3-Dihydroxy-3-methylbutanoate:NADP+ oxidoreductase (isomerizing), EC 1.1.1.86
   NADPH + H+ + ALCTT <-> NADP + 2,3-Dihydroxy-isovalerate  (cytosol)
   Genes: S7S_RS03455

10. 2,3-Dihydroxy-3-methylbutanoate hydro-lyase, EC 4.2.1.9
   2,3-Dihydroxy-isovalerate -> H2O + 3-Methyl-2-oxobutanoate  (cytosol)
   Genes: S7S_RS02210

11. [Acyl-carrier-protein] 4'-pantetheine-phosphohydrolase, EC 3.1.4.14
   H2O + ACP -> 2 H+ + Phosphopantetheine + apo-ACP  (cytosol)
   Genes: S7S_RS16990

12. CoA:apo-[acyl-carrier-protein] pantetheinephosphotransferase, EC 2.7.8.-, 2.7.8.7
   CoA + apo-ACP <-> Adenosine 3-5-bisphosphate + ACP  (cytosol)
   Genes: S7S_RS12450

Genes: S7S_RS00410, S7S_RS02210, S7S_RS04895, S7S_RS00540, S7S_RS16990, S7S_RS12450, S7S_RS02765, S7S_RS03455, S7S_RS05025, S7S_RS06900, S7S_RS17210, S7S_RS16030